AGORA2 Enterococcus faecalis B4672: Glutamate metabolism
Organism: Enterococcus faecalis B4672
6 reactions and 6 genes.

1. glutamate racemase (GLUR), EC 5.1.1.3
   D-Glutamate <-> L-glutamate  (cytosol)
   Genes: 1157409.3.1086.peg

2. L-Alanine Transaminase (ALATA_L), EC 2.6.1.2
   2-Oxoglutarate + L-alanine <-> L-glutamate + Pyruvate  (cytosol)
   Genes: 1157409.3.1270.peg

3. Glutamine Synthetase (GLNS), EC 6.3.1.2
   ATP + L-glutamate + Ammonium -> ADP + L-glutamine + proton + hydrogenphosphate  (cytosol)
   Genes: 1157409.3.2073_18.peg

4. L-Glutamate:NADP+ oxidoreductase (transaminating) (GLUOX), EC 1.4.1.13
   2 L-glutamate + Nicotinamide adenine dinucleotide phosphate <-> 2-Oxoglutarate + L-glutamine + proton + Nicotinamide adenine dinucleotide phosphate - reduced  (cytosol)
   Genes: (SQO_RS16355 or SQO_RS16455) and unknown gene

5. glutamate synthase (NADH2) (GLUSx), EC 1.4.1.13
   2-Oxoglutarate + L-glutamine + proton + Nicotinamide adenine dinucleotide - reduced -> 2 L-glutamate + Nicotinamide adenine dinucleotide  (cytosol)
   Genes: 1157409.3.2359_2.peg

6. 1-pyrroline-5-carboxylate dehydrogenase (P5CD), EC 1.5.1.12
   1-Pyrroline-5-carboxylate + 2 Water + Nicotinamide adenine dinucleotide -> L-glutamate + proton + Nicotinamide adenine dinucleotide - reduced  (cytosol)

Genes: 1157409.3.1270.peg, 1157409.3.2073_18.peg, SQO_RS16355, SQO_RS16455, 1157409.3.1086.peg, 1157409.3.2359_2.peg